163665.0 (lanl/friendlyNets): Biotin metabolism
Organism: Dysgonomonas mossii
6 reactions and 1 gene.
The model file names no subsystems; reactions are grouped by the subsystem or pathway that their identifiers have in BiGG, VMH, KEGG or MetaCyc, so a group may be only a fragment of its pathway.

1. Biotin:CoA ligase (AMP-forming), EC 6.2.1.11, 6.3.4.10, 6.3.4.11
   BIOT + ATP => PPi + Biotinyl-5-AMP  (cytosol)
   Genes: MBN9303029.1

2. Biotinyl-5'-AMP:apo-[carboxylase] ligase (AMP-forming), EC 6.3.4.10, 6.3.4.11, 6.3.4.15
   Biotinyl-5-AMP + Apo-[carboxylase] <=> AMP + H+ + Holo-[carboxylase]  (cytosol)
   Genes: MBN9303029.1

3. pimelyl-[acyl-carrier protein] methyl ester hydrolase, EC 3.1.1.85
   H2O + O-[S-(6-methoxycarbonylhexanoyl)pantetheine-4'-phosphoryl]-L-serine(1-) residue => 7-Hydroxy-7-oxoheptanoyl-[acyl-carrier protein] + Methanol  (cytosol)

4. RXN-11484, EC 2.3.1.47
   L-Alanine + H+ + 7-Hydroxy-7-oxoheptanoyl-[acyl-carrier protein] => CO2 + 8-Amino-7-oxononanoate + ACP  (cytosol)

5. S-Adenosyl-L-methionine:8-amino-7-oxononanoate aminotransferase, EC 2.6.1.62
   8-Amino-7-oxononanoate + S-Adenosyl-L-methionine => 7-8-Diaminononanoate + S-Adenosyl-4-methylthio-2-oxobutanoate  (cytosol)

6. 7,8-Diaminononanoate:carbon-dioxide cyclo-ligase, EC 6.3.3.3
   ATP + CO2 + 7-8-Diaminononanoate => ADP + Phosphate + 3 H+ + Dethiobiotin  (cytosol)